Pathway: Nucleotide metabolism - Penicillium psychrofluorescens
KEGG pathway ppsf01232
Organism: Penicillium psychrofluorescens (Eukaryotes > Fungi > Ascomycetes > Eurotiomycetes)
Derived from the reference map by orthology, which does not show that the pathway is active here.
Only part of this genome's gene assignments is listed here.
Class: Pathway map

Deoxyribonucleotide biosynthesis, ADP/GDP/CDP/UDP => dATP/dGTP/dCTP/dUTP (module M00053, complete in this genome):
1. ADP => dADP. dADP + Thioredoxin disulfide + H2O <=> Thioredoxin + ADP (R02017, EC 1.17.4.1). Catalysed by ribonucleoside-diphosphate reductase subunit M1: PFLUO_LOCUS8192 (300794443); ribonucleoside-diphosphate reductase subunit M2: PFLUO_LOCUS4956 (300790848).
2. dADP <=> dATP. ATP + dADP <=> ADP + dATP (R01137, EC 2.7.4.6). Catalysed by nucleoside-diphosphate kinase: PFLUO_LOCUS5562 (300791521).
3. New starting compound: GDP => dGDP. dGDP + Thioredoxin disulfide + H2O <=> GDP + Thioredoxin (R02019, EC 1.17.4.1). Catalysed by ribonucleoside-diphosphate reductase subunit M1: PFLUO_LOCUS8192; ribonucleoside-diphosphate reductase subunit M2: PFLUO_LOCUS4956.
4. dGDP <=> dGTP. ATP + dGDP <=> ADP + dGTP (R01857, EC 2.7.4.6). Catalysed by nucleoside-diphosphate kinase: PFLUO_LOCUS5562.
5. New starting compound: CDP => dCDP. dCDP + Thioredoxin disulfide + H2O <=> Thioredoxin + CDP (R02024, EC 1.17.4.1). Catalysed by ribonucleoside-diphosphate reductase subunit M1: PFLUO_LOCUS8192; ribonucleoside-diphosphate reductase subunit M2: PFLUO_LOCUS4956.
6. dCDP <=> dCTP. ATP + dCDP <=> ADP + dCTP (R02326, EC 2.7.4.6). Catalysed by nucleoside-diphosphate kinase: PFLUO_LOCUS5562.
7. New starting compound: UDP <=> dUDP. dUDP + Thioredoxin disulfide + H2O <=> Thioredoxin + UDP (R02018, EC 1.17.4.1). Catalysed by ribonucleoside-diphosphate reductase subunit M1: PFLUO_LOCUS8192; ribonucleoside-diphosphate reductase subunit M2: PFLUO_LOCUS4956.
8. dUDP <=> dUTP. ATP + dUDP <=> ADP + dUTP (R02331, EC 2.7.4.6). Catalysed by nucleoside-diphosphate kinase: PFLUO_LOCUS5562.

Adenine ribonucleotide biosynthesis, IMP => ADP,ATP (module M00049, complete in this genome):
1. IMP => N6-(1,2-Dicarboxyethyl)-AMP. GTP + IMP + L-Aspartate <=> GDP + Orthophosphate + N6-(1,2-Dicarboxyethyl)-AMP (R01135, EC 6.3.4.4). Catalysed by adenylosuccinate synthase: adB (300786584).
2. N6-(1,2-Dicarboxyethyl)-AMP => AMP. N6-(1,2-Dicarboxyethyl)-AMP <=> Fumarate + AMP (R01083, EC 4.3.2.2). Catalysed by adenylosuccinate lyase: ade13 (300789807).
3. AMP <=> ADP. ATP + AMP <=> 2 ADP (R00127, EC 2.7.4.3). Catalysed by adenylate kinase: PFLUO_LOCUS8414 (300794690). Alternatively: Nucleoside triphosphate + AMP <=> NDP + ADP (R00333, EC 2.7.4.10). Catalysed by nucleoside-triphosphate--adenylate kinase: PFLUO_LOCUS7165 (300793302).
4. ADP <=> ATP. ATP + NDP <=> ADP + Nucleoside triphosphate (R00331, EC 2.7.4.6). Catalysed by nucleoside-diphosphate kinase: PFLUO_LOCUS5562.

Pyrimidine ribonucleotide biosynthesis, UMP => UDP/UTP,CDP/CTP (module M00052, complete in this genome):
1. UMP <=> UDP. ATP + UMP <=> ADP + UDP (R00158, EC 2.7.4.14). Catalysed by UMP-CMP kinase: ura6 (300788392).
2. UDP <=> UTP. ATP + UDP <=> ADP + UTP (R00156, EC 2.7.4.6). Catalysed by nucleoside-diphosphate kinase: PFLUO_LOCUS5562.
3. UTP => CTP. ATP + UTP + Ammonia <=> ADP + Orthophosphate + CTP (R00571, EC 6.3.4.2). Catalysed by CTP synthase: PFLUO_LOCUS7430 (300793597). Alternatively: ATP + UTP + L-Glutamine + H2O <=> ADP + Orthophosphate + CTP + L-Glutamate (R00573, EC 6.3.4.2). Catalysed by CTP synthase: PFLUO_LOCUS7430.
4. CTP <=> CDP. ATP + CDP <=> ADP + CTP (R00570, EC 2.7.4.6). Catalysed by nucleoside-diphosphate kinase: PFLUO_LOCUS5562.

Pyrimidine deoxyribonucleotide biosynthesis, UDP => dTTP (module M00938, partly present):
1. UDP <=> dUDP. Reaction R02018 (PFLUO_LOCUS8192, PFLUO_LOCUS4956), as in step 7 of module M00053.
2. dUDP <=> dUTP. Reaction R02331 (PFLUO_LOCUS5562), as in step 8 of module M00053.
3. dUTP => dUMP. Reaction R02100.
4. dUMP => dTMP. Reaction R02101 or R06613.
5. dTMP => dTDP. ATP + dTMP <=> ADP + dTDP (R02094, EC 2.7.4.9). Catalysed by dTMP kinase: PFLUO_LOCUS5556 (300791514).
6. dTDP <=> dTTP. ATP + dTDP <=> ADP + dTTP (R02093, EC 2.7.4.6). Catalysed by nucleoside-diphosphate kinase: PFLUO_LOCUS5562.

Adenine ribonucleotide degradation, AMP => Urate (module M00958, partly present):
1. AMP => IMP. AMP + H2O <=> IMP + Ammonia (R00181, EC 3.5.4.6). Catalysed by AMP deaminase: PFLUO_LOCUS4217 (300790028).
2. IMP => Inosine. IMP + H2O <=> Inosine + Orthophosphate (R01126, EC 3.1.3.99, 3.1.3.-). Catalysed by IMP and pyridine-specific 5'-nucleotidase: isn1 (300791811).
3. From the substrate of step 1: AMP => Adenosine. Reaction R00183.
4. Adenosine => Inosine. Reaction R01560.
5. Inosine <=> Hypoxanthine. Reaction R01863.
6. Hypoxanthine => Xanthine. Hypoxanthine + NAD+ + H2O <=> Xanthine + NADH + H+ (R01768, EC 1.17.1.4). Catalysed by xanthine dehydrogenase/oxidase: PFLUO_LOCUS9052 (300795399). Alternatively: Hypoxanthine + Oxygen + H2O <=> Xanthine + Hydrogen peroxide (R01769, EC 1.17.3.2). Catalysed by xanthine dehydrogenase/oxidase: PFLUO_LOCUS9052.
7. Xanthine => Urate. Xanthine + NAD+ + H2O <=> Urate + NADH + H+ (R02103, EC 1.17.1.4). Catalysed by xanthine dehydrogenase/oxidase: PFLUO_LOCUS9052. Alternatively: Xanthine + H2O + Oxygen <=> Urate + Hydrogen peroxide (R02107, EC 1.17.3.2). Catalysed by xanthine dehydrogenase/oxidase: PFLUO_LOCUS9052.

Guanine ribonucleotide biosynthesis, IMP => GDP,GTP (module M00050, partly present):
1. IMP => Xanthosine 5'-phosphate. Reaction R01130.
2. Xanthosine 5'-phosphate => GMP. ATP + Xanthosine 5'-phosphate + Ammonia <=> AMP + Diphosphate + GMP (R01230, EC 6.3.5.2). Catalysed by GMP synthase (glutamine-hydrolysing): gua1 (300790365). Alternatively: ATP + Xanthosine 5'-phosphate + L-Glutamine + H2O <=> AMP + Diphosphate + GMP + L-Glutamate (R01231, EC 6.3.5.2). Catalysed by GMP synthase (glutamine-hydrolysing): gua1.
3. GMP <=> GDP. Reaction R00332.
4. GDP <=> GTP. ATP + GDP <=> ADP + GTP (R00330, EC 2.7.4.6). Catalysed by nucleoside-diphosphate kinase: PFLUO_LOCUS5562.

Further reactions:
* Guanine => Xanthine. Guanine + H2O <=> Xanthine + Ammonia (R01676, EC 3.5.4.3). Catalysed by guanine deaminase: PFLUO_LOCUS3142 (300788834), PFLUO_LOCUS3910 (300789687), PFLUO_LOCUS4130 (300789932).
* Adenine <=> AMP. AMP + Diphosphate <=> Adenine + 5-Phospho-alpha-D-ribose 1-diphosphate (R00190, EC 2.4.2.7). Catalysed by adenine phosphoribosyltransferase: PFLUO_LOCUS3546 (300789282).
* Adenine => Hypoxanthine. Adenine + H2O <=> Hypoxanthine + Ammonia (R01244, EC 3.5.4.2). Catalysed by adenine deaminase: aah1 (300795923).
* dGMP => Deoxyguanosine. dGMP + H2O <=> Deoxyguanosine + Orthophosphate (R01968, EC 3.1.3.89). Catalysed by 5'-deoxynucleotidase: PFLUO_LOCUS1201 (300786678), PFLUO_LOCUS4001 (300789789).
* Cytosine => Uracil. Cytosine + H2O <=> Uracil + Ammonia (R00974, EC 3.5.4.1). Catalysed by cytosine/creatinine deaminase: PFLUO_LOCUS7211 (300793354).
* Uracil => UMP. UMP + Diphosphate <=> Uracil + 5-Phospho-alpha-D-ribose 1-diphosphate (R00966, EC 2.4.2.9). Catalysed by uracil phosphoribosyltransferase: PFLUO_LOCUS7581 (300793764), PFLUO_LOCUS8424 (300794701).
* Uridine => UMP. ATP + Uridine <=> ADP + UMP (R00964, EC 2.7.1.48). Catalysed by uridine kinase: PFLUO_LOCUS9307 (300795682).
* Uridine => UMP. GTP + Uridine <=> GDP + UMP (R00968, EC 2.7.1.48). Catalysed by uridine kinase: PFLUO_LOCUS9307.
* Uridine => Uracil. Uridine + H2O <=> Uracil + D-Ribose (R01080, EC 3.2.2.3). Catalysed by uridine nucleosidase: PFLUO_LOCUS1511 (300787022).
* Cytidine => CMP. ATP + Cytidine <=> ADP + CMP (R00513, EC 2.7.1.48). Catalysed by uridine kinase: PFLUO_LOCUS9307.
* CMP <=> CDP. ATP + CMP <=> ADP + CDP (R00512, EC 2.7.4.14). Catalysed by UMP-CMP kinase: ura6.
* Cytidine => CMP. GTP + Cytidine <=> GDP + CMP (R00517, EC 2.7.1.48). Catalysed by uridine kinase: PFLUO_LOCUS9307.
* Cytidine => Uridine. Cytidine + H2O <=> Uridine + Ammonia (R01878, EC 3.5.4.5). Catalysed by cytidine deaminase: PFLUO_LOCUS4204 (300790014).
* dCMP => dUMP. dCMP + H2O <=> dUMP + Ammonia (R01663, EC 3.5.4.12). Catalysed by dCMP deaminase: PFLUO_LOCUS9205 (300795569).
* dUMP => dUDP. ATP + dUMP <=> ADP + dUDP (R02098, EC 2.7.4.9). Catalysed by dTMP kinase: PFLUO_LOCUS5556.
* dUMP => Deoxyuridine. dUMP + H2O <=> Deoxyuridine + Orthophosphate (R02102, EC 3.1.3.89). Catalysed by 5'-deoxynucleotidase: PFLUO_LOCUS1201, PFLUO_LOCUS4001.
* dCMP => Deoxycytidine. dCMP + H2O <=> Deoxycytidine + Orthophosphate (R01664, EC 3.1.3.89). Catalysed by 5'-deoxynucleotidase: PFLUO_LOCUS1201, PFLUO_LOCUS4001.
* dCMP <=> dCDP. ATP + dCMP <=> ADP + dCDP (R01665, EC 2.7.4.14). Catalysed by UMP-CMP kinase: ura6.
* Deoxycytidine => Deoxyuridine. Deoxycytidine + H2O <=> Deoxyuridine + Ammonia (R02485, EC 3.5.4.5). Catalysed by cytidine deaminase: PFLUO_LOCUS4204.
* dTMP => Thymidine. dTMP + H2O <=> Thymidine + Orthophosphate (R01569, EC 3.1.3.89). Catalysed by 5'-deoxynucleotidase: PFLUO_LOCUS1201, PFLUO_LOCUS4001.
* dTTP => dTMP. dTTP + H2O <=> dTMP + Diphosphate (R11323, EC 3.6.1.-). Catalysed by nucleoside triphosphate pyrophosphatase: PFLUO_LOCUS1110 (300786577).
* Adenosine <=> AMP. ATP + Adenosine <=> ADP + AMP (R00185, EC 2.7.1.20). Catalysed by adenosine kinase: PFLUO_LOCUS6049 (300792062).
* UTP => UMP. UTP + H2O <=> UMP + Diphosphate (R00662, EC 3.6.1.-). Catalysed by nucleoside triphosphate pyrophosphatase: PFLUO_LOCUS1110.
* CTP => CMP. CTP + H2O <=> CMP + Diphosphate (R00515, EC 3.6.1.-). Catalysed by nucleoside triphosphate pyrophosphatase: PFLUO_LOCUS1110.
* XTP => Xanthosine 5'-phosphate. XTP + H2O <=> Xanthosine 5'-phosphate + Diphosphate (R02720, EC 3.6.1.66). Catalysed by XTP/dITP diphosphohydrolase: PFLUO_LOCUS8415 (300794691), PFLUO_LOCUS9251 (300795620).
* dIDP <=> dITP. ATP + dIDP <=> ADP + dITP (R03530, EC 2.7.4.6). Catalysed by nucleoside-diphosphate kinase: PFLUO_LOCUS5562.
* dITP => 2'-Deoxyinosine 5'-phosphate. dITP + H2O <=> 2'-Deoxyinosine 5'-phosphate + Diphosphate (R03531, EC 3.6.1.66). Catalysed by XTP/dITP diphosphohydrolase: PFLUO_LOCUS8415, PFLUO_LOCUS9251.
* 2'-Deoxyinosine 5'-phosphate => Deoxyinosine. 2'-Deoxyinosine 5'-phosphate + H2O <=> Deoxyinosine + Orthophosphate (R12958, EC 3.1.3.89). Catalysed by 5'-deoxynucleotidase: PFLUO_LOCUS1201, PFLUO_LOCUS4001.
* IDP <=> ITP. ATP + IDP <=> ADP + ITP (R00722, EC 2.7.4.6). Catalysed by nucleoside-diphosphate kinase: PFLUO_LOCUS5562.
* dAMP <=> dADP. ATP + dAMP <=> ADP + dADP (R01547, EC 2.7.4.3). Catalysed by adenylate kinase: PFLUO_LOCUS8414.
* dAMP => Deoxyadenosine. dAMP + H2O <=> Deoxyadenosine + Orthophosphate (R02088, EC 3.1.3.89). Catalysed by 5'-deoxynucleotidase: PFLUO_LOCUS1201, PFLUO_LOCUS4001.

Modules complete in this genome:
* Adenine ribonucleotide biosynthesis, IMP => ADP,ATP (M00049)
* Pyrimidine ribonucleotide biosynthesis, UMP => UDP/UTP,CDP/CTP (M00052)
* Deoxyribonucleotide biosynthesis, ADP/GDP/CDP/UDP => dATP/dGTP/dCTP/dUTP (M00053)
